KBase model GCF_001314325.1: Transport, Inner Membrane
Organism: Sphingopyxis macrogoltabida
27 reactions and 12 genes.
The model file names no subsystems; reactions are grouped by the subsystem or pathway that their identifiers have in BiGG, VMH, KEGG or MetaCyc, so a group may be only a fragment of its pathway.

- H2O [cytosol] + ATP [cytosol] + Cbl [extracellular space] → ADP [cytosol] + Phosphate [cytosol] + H+ [cytosol] + Cbl [cytosol]. Cob(1)alamin transport via ABC system (EC 3.6.3.33), encoded by LH19_RS21870.
- Phosphoenolpyruvate [cytosol] + GLUM [extracellular space] ⇌ Pyruvate [cytosol] + D-Glucosamine phosphate [cytosol]. D-glucosamine transport via PEP:Pyr PTS, encoded by LH19_RS02170.
- Phosphoenolpyruvate [cytosol] + D-Fructose [extracellular space] ⇌ Pyruvate [cytosol] + D-fructose-1-phosphate [cytosol]. D-fructose transport via PEP:Pyr PTS, encoded by LH19_RS02170.
- Phosphoenolpyruvate [cytosol] + D-Mannitol [extracellular space] ⇌ Pyruvate [cytosol] + D-mannitol-1-phosphate [cytosol]. mannitol transport via PEP:Pyr PTS, encoded by LH19_RS02170.
- Phosphoenolpyruvate [cytosol] + Maltose [extracellular space] ⇌ Pyruvate [cytosol] + maltose-6-phosphate [cytosol]. maltose transport via PEP:Pyr PTS, encoded by LH19_RS02170.
- Phosphoenolpyruvate [cytosol] + Sucrose [extracellular space] ⇌ Pyruvate [cytosol] + 6-Phosphosucrose [cytosol]. sucrose transport via PEP:Pyr PTS, encoded by LH19_RS02170.
- Phosphoenolpyruvate [cytosol] + Dulcose [extracellular space] ⇌ Pyruvate [cytosol] + Galactitol 1-phosphate [cytosol]. Galactitol transport via PEP:Pyr PTS, encoded by LH19_RS02170.
- Phosphoenolpyruvate [cytosol] + N-Acetyl-D-glucosamine [extracellular space] ⇌ Pyruvate [cytosol] + N-Acetyl-D-glucosamine 6-phosphate [cytosol]. N-Acetyl-D-glucosamine transport via PEP:Pyr PTS, encoded by LH19_RS02170.
- Phosphoenolpyruvate [cytosol] + Ursin [extracellular space] ⇌ Pyruvate [cytosol] + Arbutin-6P [cytosol]. arbutin transport via PEP:Pyr PTS, encoded by LH19_RS02170.
- Phosphoenolpyruvate [cytosol] + Sorbitol [extracellular space] ⇌ Pyruvate [cytosol] + Sorbitol 6-phosphate [cytosol]. D-sorbitol transport via PEP:Pyr PTS, encoded by LH19_RS02170.
- Phosphoenolpyruvate [cytosol] + D-Mannose [extracellular space] ⇌ Pyruvate [cytosol] + D-mannose-6-phosphate [cytosol]. D-mannose transport via PEP:Pyr PTS, encoded by LH19_RS02170.
- D-Glucose [extracellular space] + Phosphoenolpyruvate [cytosol] ⇌ Pyruvate [cytosol] + D-glucose-6-phosphate [cytosol]. D-glucose transport via PEP:Pyr PTS, encoded by LH19_RS02170.
- Phosphoenolpyruvate [cytosol] + TRHL [extracellular space] ⇌ Pyruvate [cytosol] + Trehalose 6-phosphate [cytosol]. trehalose transport via PEP:Pyr PTS, encoded by LH19_RS02170.
- L-Glutamate [extracellular space] + Na+ [extracellular space] ⇌ L-Glutamate [cytosol] + Na+ [cytosol]. Na+/glutamate symport, encoded by LH19_RS00390.
- H2O [cytosol] + ATP [cytosol] + L-Leucine [extracellular space] → ADP [cytosol] + Phosphate [cytosol] + H+ [cytosol] + L-Leucine [cytosol]. nonpolar-amino-acid-transporting ATPase (EC 3.6.3.22), encoded by LH19_RS21170.
- Succinate [extracellular space] + 2 H+ [extracellular space] ⇌ Succinate [cytosol] + 2 H+ [cytosol]. succinate transport via proton symport (2 H), encoded by LH19_RS00395.
- H2O [cytosol] + ATP [cytosol] + Spermidine [extracellular space] → ADP [cytosol] + Phosphate [cytosol] + H+ [cytosol] + Spermidine [cytosol]. spermidine transport via ABC system (EC 3.6.3.31), encoded by LH19_RS07125 and LH19_RS07130 and LH19_RS07120.
- H2O [cytosol] + ATP [cytosol] + Putrescine [extracellular space] → ADP [cytosol] + Phosphate [cytosol] + H+ [cytosol] + Putrescine [cytosol]. putrescine transport via ABC system (EC 3.6.3.31), encoded by LH19_RS07125 and LH19_RS07130 and LH19_RS07120.
- H+ [extracellular space] + Glucuronate [extracellular space] ⇌ H+ [cytosol] + Glucuronate [cytosol]. D-glucuronate transport via proton symport, reversible (EC 2.A.1.14.-), encoded by LH19_RS22725.
- H+ [extracellular space] + D-Galacturonate [extracellular space] ⇌ H+ [cytosol] + D-Galacturonate [cytosol]. D-galacturonate transport via proton symport, reversible (EC 2.A.1.14.-), encoded by LH19_RS22725.
- H+ [extracellular space] + Galactose [extracellular space] ⇌ H+ [cytosol] + Galactose [cytosol]. D-galactose transport in via proton symport, encoded by LH19_RS14525 and LH19_RS15365.
- 2 H+ [extracellular space] + Fumarate [extracellular space] ⇌ 2 H+ [cytosol] + Fumarate [cytosol]. Fumarate transport via proton symport (2 H), encoded by LH19_RS00395.
- 2 H+ [extracellular space] + L-Malate [extracellular space] ⇌ 2 H+ [cytosol] + L-Malate [cytosol]. Malate transport via proton symport (2 H), encoded by LH19_RS00395.
- Mn2+ [extracellular space] + H+ [extracellular space] → Mn2+ [cytosol] + H+ [cytosol]. manganese transport in via proton symport (EC 2.A.55.-.-), encoded by LH19_RS20050.
- H2O [cytosol] + ATP [cytosol] + L-Isoleucine [extracellular space] → ADP [cytosol] + Phosphate [cytosol] + H+ [cytosol] + L-Isoleucine [cytosol]. nonpolar-amino-acid-transporting ATPase (EC 3.6.3.22), encoded by LH19_RS21170.
- L-Aspartate [extracellular space] + 2 H+ [extracellular space] ⇌ L-Aspartate [cytosol] + 2 H+ [cytosol]. Aspartate transport via proton symport (2 H), encoded by LH19_RS00395.
- H2O [cytosol] + ATP [cytosol] + L-Valine [extracellular space] → ADP [cytosol] + Phosphate [cytosol] + H+ [cytosol] + L-Valine [cytosol]. nonpolar-amino-acid-transporting ATPase (EC 3.6.3.22), encoded by LH19_RS21170.